One subsystem of bin15_IDBA_re-assembly_contigs.fa_assembly.RAST.mdl (vicru93/Community-scale-metabolic-modelling-in-AD), a genome-scale metabolic model of an organism or community that the file does not name: 6 reactions and 16 genes.
The model file names no subsystems; reactions are grouped by the subsystem or pathway that their identifiers have in BiGG, VMH, KEGG or MetaCyc, so a group may be only a fragment of its pathway.

1. 2-deoxy-D-ribose-5-phosphate acetaldehyde-lyase (D-glyceraldehyde-3-phosphate-forming), EC 4.1.2.4
   deoxyribose-5-phosphate <-> Acetaldehyde + Glyceraldehyde3-phosphate  (cytosol)
   Genes: bin15_IDBA_re-assembly_contigs.fa_assembly.RAST.CDS.1241 and bin15_IDBA_re-assembly_contigs.fa_assembly.RAST.CDS.1241_mRNA and bin15_IDBA_re-assembly_contigs.fa_assembly.RAST.CDS.736 and bin15_IDBA_re-assembly_contigs.fa_assembly.RAST.CDS.736_mRNA

2. sedoheptulose-7-phosphate:D-glyceraldehyde-3-phosphate glyceronetransferase, EC 2.2.1.2
   Glyceraldehyde3-phosphate + Sedoheptulose7-phosphate <-> D-fructose-6-phosphate + D-Erythrose4-phosphate  (cytosol)
   Genes: bin15_IDBA_re-assembly_contigs.fa_assembly.RAST.CDS.923 and bin15_IDBA_re-assembly_contigs.fa_assembly.RAST.CDS.923_mRNA

3. Sedoheptulose-7-phosphate:D-glyceraldehyde-3-phosphate glycolaldehyde transferase, EC 2.2.1.1
   Glyceraldehyde3-phosphate + Sedoheptulose7-phosphate <-> ribose-5-phosphate + D-Xylulose5-phosphate  (cytosol)
   Genes: (bin15_IDBA_re-assembly_contigs.fa_assembly.RAST.CDS.473_mRNA and bin15_IDBA_re-assembly_contigs.fa_assembly.RAST.CDS.473) or (bin15_IDBA_re-assembly_contigs.fa_assembly.RAST.CDS.474_mRNA and bin15_IDBA_re-assembly_contigs.fa_assembly.RAST.CDS.474)

4. D-ribose-5-phosphate aldose-ketose-isomerase, EC 5.3.1.6
   ribose-5-phosphate <-> D-Ribulose5-phosphate  (cytosol)
   Genes: bin15_IDBA_re-assembly_contigs.fa_assembly.RAST.CDS.1304_mRNA and bin15_IDBA_re-assembly_contigs.fa_assembly.RAST.CDS.1304

5. D-Ribulose-5-phosphate 3-epimerase, EC 5.1.3.1
   D-Ribulose5-phosphate <-> D-Xylulose5-phosphate  (cytosol)
   Genes: bin15_IDBA_re-assembly_contigs.fa_assembly.RAST.CDS.272 and bin15_IDBA_re-assembly_contigs.fa_assembly.RAST.CDS.272_mRNA

6. ATP:D-ribose-5-phosphate diphosphotransferase, EC 2.7.6.1
   ATP + ribose-5-phosphate <-> AMP + H+ + PRPP  (cytosol)
   Genes: bin15_IDBA_re-assembly_contigs.fa_assembly.RAST.CDS.246_mRNA and bin15_IDBA_re-assembly_contigs.fa_assembly.RAST.CDS.246

Genes: bin15_IDBA_re-assembly_contigs.fa_assembly.RAST.CDS.1304_mRNA, bin15_IDBA_re-assembly_contigs.fa_assembly.RAST.CDS.1304, bin15_IDBA_re-assembly_contigs.fa_assembly.RAST.CDS.272, bin15_IDBA_re-assembly_contigs.fa_assembly.RAST.CDS.272_mRNA, bin15_IDBA_re-assembly_contigs.fa_assembly.RAST.CDS.923, bin15_IDBA_re-assembly_contigs.fa_assembly.RAST.CDS.923_mRNA, bin15_IDBA_re-assembly_contigs.fa_assembly.RAST.CDS.1241, bin15_IDBA_re-assembly_contigs.fa_assembly.RAST.CDS.1241_mRNA, bin15_IDBA_re-assembly_contigs.fa_assembly.RAST.CDS.736, bin15_IDBA_re-assembly_contigs.fa_assembly.RAST.CDS.736_mRNA, bin15_IDBA_re-assembly_contigs.fa_assembly.RAST.CDS.246_mRNA, bin15_IDBA_re-assembly_contigs.fa_assembly.RAST.CDS.246, bin15_IDBA_re-assembly_contigs.fa_assembly.RAST.CDS.473_mRNA, bin15_IDBA_re-assembly_contigs.fa_assembly.RAST.CDS.473, bin15_IDBA_re-assembly_contigs.fa_assembly.RAST.CDS.474_mRNA, bin15_IDBA_re-assembly_contigs.fa_assembly.RAST.CDS.474

Subsystem: Pentose phosphate pathway